A KEGG organism pathway
Organism: Bradyrhizobium japonicum USDA 6 (Prokaryotes > Bacteria > Alphaproteobacteria > Bradyrhizobium)
The steps and any description are KEGG's general ones. This genome's genes are matched to them by orthology.
Only part of this genome's gene assignments is listed here.

Reactions:
- L-Methionine => S-Adenosyl-L-methionine. Orthophosphate + Diphosphate + S-Adenosyl-L-methionine <=> ATP + L-Methionine + H2O (R00177, EC 2.5.1.6). Catalysed by S-adenosylmethionine synthetase: BJ6T_37580.
- cis-beta-D-Glucosyl-2-hydroxycinnamate => cis-2-Hydroxycinnamate. cis-beta-D-Glucosyl-2-hydroxycinnamate + H2O <=> cis-2-Hydroxycinnamate + D-Glucose (R04998, EC 3.2.1.21). Catalysed by beta-glucosidase: BJ6T_14640, BJ6T_35280.

Name of this pathway: Biosynthesis of various plant secondary metabolites - Bradyrhizobium japonicum USDA 6
KEGG pathway bju00999
Class: Metabolism > Biosynthesis of other secondary metabolites
